Linoleic acid metabolism in Saprospira grandis (strain Lewin)
Subsystem of Path2Models BMID000000140803, a genome-scale metabolic model of Saprospira grandis (strain Lewin). It holds 1 reaction and 2 genes.
The model assigns no subsystems; reactions are grouped by the KEGG pathway of their KEGG reaction, so a group may be only a fragment of its pathway. Arrows are two-way because the pipeline did not curate directions.

- 2 H2O + gamma-linolenate + an oxidized electron acceptor ⇌ AH2 + linoleate + dioxygen in the intracellular. Linoleoyl-CoA,hydrogen-donor:oxygen oxidoreductase (EC 1.14.19.-, 1.14.19.3), encoded by SGRA_0953 or SGRA_3738.